Cardiolipin Biosynthesis CL(15:1(11Z)/15:1(11Z)/18:1(9Z)/22:0) (PW011895)

Organism: Saccharomyces cerevisiae S288C
Source: YMDB

Reactions of these enzymes among the pathway's metabolites:
1. PA(15:1(11Z)/15:1(11Z)) + Hydrogen Ion + Cytidine triphosphate => Pyrophosphate + CDP-DG(15:1(11Z)/15:1(11Z)); enzyme: Phosphatidate cytidylyltransferase (CDS1), Phosphatidate cytidylyltransferase, mitochondrial (TAM41)
2. CDP-DG(15:1(11Z)/15:1(11Z)) + Glycerol 3-phosphate => PGP(15:1(11Z)/15:1(11Z)) + Hydrogen Ion + Cytidine monophosphate; enzyme: CDP-diacylglycerol--glycerol-3-phosphate 3-phosphatidyltransferase (PGS1)
3. PGP(15:1(11Z)/15:1(11Z)) + Water => Phosphate + PG(15:1(11Z)/15:1(11Z)); enzyme: Phosphatidylglycerophosphatase GEP4, mitochondrial (GEP4)
4. PG(15:1(11Z)/15:1(11Z)) + CDP-DG(18:1(9Z)/22:0) => Cytidine monophosphate + Hydrogen Ion + CL(15:1(11Z)/15:1(11Z)/18:1(9Z)/22:0); enzyme: Cardiolipin synthase (CRD1)
5. CL(15:1(11Z)/15:1(11Z)/18:1(9Z)/22:0) => 1-MLCL(0:0/16:0/16:0/16:0); enzyme: Cld1p (N1P9W4)
6. 2-MLCL(16:0/16:0/16:0/0:0) => CL(15:1(11Z)/15:1(11Z)/18:1(9Z)/22:0); enzyme: Taz1p (N1NWI7)

Proteins:
Probable 1-acyl-sn-glycerol-3-phosphate acyltransferase (SLC1, YDL052C, P33333); Glycerol-3-phosphate O-acyltransferase 1 (GPT1, YBL011W, P32784); Glycerol-3-phosphate O-acyltransferase 2 (GPT2, YKR067W, P36148); Lysophospholipid acyltransferase (ALE1, YOR175C, Q08548); CDP-diacylglycerol--glycerol-3-phosphate 3-phosphatidyltransferase (PGS1, YCL004W, P25578); Phosphatidate cytidylyltransferase (CDS1, YBR029C, P38221); Cardiolipin synthase (CRD1, YDL142C, Q07560); Lipase 5 (TGL5, YOR081C, Q12043); Lipase 4 (TGL4, YKR089C, P36165); Phosphatidylglycerophosphatase GEP4, mitochondrial (GEP4, YHR100C, P38812); Taz1p (N1NWI7); Cld1p (N1P9W4); Mitochondrial distribution and morphology protein 35 (MDM35, YKL053C-A, O60200); Mitochondrial distribution and morphology protein 10 (MDM10, YAL010C, P18409); Maintenance of mitochondrial morphology protein 1 (MMM1, YLL006W, P41800); Mitochondrial distribution and morphology protein 34 (MDM34, YGL219C, P53083); Phosphatidate cytidylyltransferase, mitochondrial (TAM41, YGR046W, P53230); Protein UPS1, mitochondrial (UPS1, YLR193C, Q05776); Lysophosphatidic acid:oleoyl-CoA acyltransferase 1 (LOA1, YPR139C, Q06508); Mitochondrial distribution and morphology protein 12 (MDM12, YOL009C, Q92328)

Metabolites:
Coenzyme A; Glycerol 3-phosphate; Pyrophosphate; LPA(16:0/0:0); Cytidine triphosphate; Palmityl-CoA; Dihydroxyacetone phosphate; Cytidine monophosphate; NADPH; NADP; hexadec-2-enoyl-CoA; palmitoyl-CoA; hydron; water; phosphate; PA(16:0/16:1(9Z)); CL(15:1(11Z)/15:1(11Z)/18:1(9Z)/22:0); 1-MLCL(0:0/16:0/16:0/16:0); 2-MLCL(16:0/16:0/16:0/0:0); CDP-DG(15:1(11Z)/15:1(11Z)); CDP-DG(18:1(9Z)/22:0); PA(15:1(11Z)/15:1(11Z)); PGP(15:1(11Z)/15:1(11Z)); PG(15:1(11Z)/15:1(11Z)); Glycerone phosphate